# Biosynthesis of cofactors - Xenorhabdus bovienii SS-2004 (part 1 of 2)
KEGG pathway xbo01240
Organism: Xenorhabdus bovienii SS-2004 (Prokaryotes > Bacteria > Enterobacteria > Xenorhabdus)
Projected from a reference pathway through KEGG orthologs, so not all of it need apply to this organism.
Class: Pathway map

[Heme biosynthesis, plants and bacteria, glutamate => heme (module M00121, complete in this genome)]
(1) L-Glutamate => L-Glutamyl-tRNA(Glu). tRNA(Glu) + L-Glutamate + ATP <=> L-Glutamyl-tRNA(Glu) + Diphosphate + AMP (R05578, EC 6.1.1.17). Catalysed by glutamyl-tRNA synthetase: gltX (XBJ1_3116).
(2) L-Glutamyl-tRNA(Glu) => (S)-4-Amino-5-oxopentanoate. L-Glutamyl-tRNA(Glu) + NADPH + H+ <=> (S)-4-Amino-5-oxopentanoate + tRNA(Glu) + NADP+ (R04109, EC 1.2.1.70). Catalysed by glutamyl-tRNA reductase: hemA (XBJ1_2201).
(3) (S)-4-Amino-5-oxopentanoate => 5-Aminolevulinate. 5-Aminolevulinate <=> (S)-4-Amino-5-oxopentanoate (R02272, EC 5.4.3.8). Catalysed by glutamate-1-semialdehyde 2,1-aminomutase: hemL (XBJ1_3661).
(4) 5-Aminolevulinate => Porphobilinogen. 2 5-Aminolevulinate <=> Porphobilinogen + 2 H2O (R00036, EC 4.2.1.24). Catalysed by porphobilinogen synthase: hemB (XBJ1_0512).
(5) Porphobilinogen => Hydroxymethylbilane. 4 Porphobilinogen + H2O <=> Hydroxymethylbilane + 4 Ammonia (R00084, EC 2.5.1.61). Catalysed by hydroxymethylbilane synthase: hemC (XBJ1_4160).
(6) Hydroxymethylbilane => Uroporphyrinogen III. Hydroxymethylbilane <=> Uroporphyrinogen III + H2O (R03165, EC 4.2.1.75). Catalysed by uroporphyrinogen-III synthase: hemD (XBJ1_4161).
(7) Uroporphyrinogen III => Coproporphyrinogen III. Uroporphyrinogen III <=> Coproporphyrinogen III + 4 CO2 (R03197, EC 4.1.1.37). Catalysed by uroporphyrinogen decarboxylase: hemE (XBJ1_4024).
(8) Coproporphyrinogen III => Protoporphyrinogen IX. Coproporphyrinogen III + Oxygen <=> Protoporphyrinogen IX + 2 CO2 + 2 H2O (R03220, EC 1.3.3.3). Catalysed by coproporphyrinogen III oxidase: hemF (XBJ1_3000). Alternatively: Coproporphyrinogen III + 2 S-Adenosyl-L-methionine <=> Protoporphyrinogen IX + 2 CO2 + 2 L-Methionine + 2 5'-Deoxyadenosine (R06895, EC 1.3.98.3). Catalysed by oxygen-independent coproporphyrinogen III oxidase: hemN (XBJ1_0208).
(9) Protoporphyrinogen IX => Protoporphyrin. Protoporphyrinogen IX + 3 Quinone <=> Protoporphyrin + 3 Hydroquinone (R09489, EC 1.3.5.3). Catalysed by menaquinone-dependent protoporphyrinogen oxidase: hemG (XBJ1_0522).
(10) Protoporphyrin => Heme. Protoporphyrin + Fe2+ <=> Heme + 2 H+ (R00310, EC 4.98.1.1). Catalysed by protoporphyrin/coproporphyrin ferrochelatase: hemH (XBJ1_1604).

[Pimeloyl-ACP biosynthesis, BioC-BioH pathway, malonyl-ACP => pimeloyl-ACP (module M00572, complete in this genome)]
(1) Malonyl-[acyl-carrier protein] => Malonyl-[acp] methyl ester. S-Adenosyl-L-methionine + Malonyl-[acyl-carrier protein] <=> S-Adenosyl-L-homocysteine + Malonyl-[acp] methyl ester (R09543, EC 2.1.1.197). Catalysed by malonyl-CoA O-methyltransferase: bioC (XBJ1_1023).
(2) Malonyl-[acp] methyl ester => 3-Ketoglutaryl-[acp] methyl ester. Malonyl-[acp] methyl ester + Malonyl-[acyl-carrier protein] <=> 3-Ketoglutaryl-[acp] methyl ester + CO2 + Acyl-carrier protein (R10115, EC 2.3.1.179, 2.3.1.41). Catalysed by 3-oxoacyl-[acyl-carrier-protein] synthase I: fabB (XBJ1_2975); 3-oxoacyl-[acyl-carrier-protein] synthase II: fabF (XBJ1_2855).
(3) 3-Ketoglutaryl-[acp] methyl ester => 3-Hydroxyglutaryl-[acp] methyl ester. 3-Ketoglutaryl-[acp] methyl ester + NADPH + H+ <=> 3-Hydroxyglutaryl-[acp] methyl ester + NADP+ (R10116, EC 1.1.1.100). Catalysed by 3-oxoacyl-[acyl-carrier protein] reductase: XBJ1_1403, fabG (XBJ1_2859), XBJ1_2950.
(4) 3-Hydroxyglutaryl-[acp] methyl ester => Enoylglutaryl-[acp] methyl ester. 3-Hydroxyglutaryl-[acp] methyl ester <=> Enoylglutaryl-[acp] methyl ester + H2O (R10117, EC 4.2.1.59). Catalysed by 3-hydroxyacyl-[acyl-carrier-protein] dehydratase: fabZ (XBJ1_0600).
(5) Enoylglutaryl-[acp] methyl ester => Glutaryl-[acp] methyl ester. Enoylglutaryl-[acp] methyl ester + NADPH + H+ <=> Glutaryl-[acp] methyl ester + NADP+ (R10118, EC 1.3.1.10). Catalysed by enoyl-[acyl-carrier protein] reductase I: fabI (XBJ1_2481).
(6) Glutaryl-[acp] methyl ester => 3-Ketopimeloyl-[acp] methyl ester. Glutaryl-[acp] methyl ester + Malonyl-[acyl-carrier protein] <=> 3-Ketopimeloyl-[acp] methyl ester + CO2 + Acyl-carrier protein (R10119, EC 2.3.1.179, 2.3.1.41). Catalysed by 3-oxoacyl-[acyl-carrier-protein] synthase I: fabB; 3-oxoacyl-[acyl-carrier-protein] synthase II: fabF.
(7) 3-Ketopimeloyl-[acp] methyl ester => 3-Hydroxypimeloyl-[acp] methyl ester. 3-Ketopimeloyl-[acp] methyl ester + NADPH + H+ <=> 3-Hydroxypimeloyl-[acp] methyl ester + NADP+ (R10120, EC 1.1.1.100). Catalysed by 3-oxoacyl-[acyl-carrier protein] reductase: XBJ1_1403, fabG, XBJ1_2950.
(8) 3-Hydroxypimeloyl-[acp] methyl ester => Enoylpimeloyl-[acp] methyl ester. 3-Hydroxypimeloyl-[acp] methyl ester <=> Enoylpimeloyl-[acp] methyl ester + H2O (R10121, EC 4.2.1.59). Catalysed by 3-hydroxyacyl-[acyl-carrier-protein] dehydratase: fabZ.
(9) Enoylpimeloyl-[acp] methyl ester => Pimeloyl-[acyl-carrier protein] methyl ester. Enoylpimeloyl-[acp] methyl ester + NADPH + H+ <=> Pimeloyl-[acyl-carrier protein] methyl ester + NADP+ (R10122, EC 1.3.1.10). Catalysed by enoyl-[acyl-carrier protein] reductase I: fabI.
(10) Pimeloyl-[acyl-carrier protein] methyl ester => Pimeloyl-[acyl-carrier protein]. Pimeloyl-[acyl-carrier protein] methyl ester + H2O <=> Pimeloyl-[acyl-carrier protein] + Methanol (R09725, EC 3.1.1.85). Catalysed by pimeloyl-[acyl-carrier protein] methyl ester esterase: bioH (XBJ1_0145).

[Riboflavin biosynthesis, plants and bacteria, GTP => riboflavin/FMN/FAD (module M00125, complete in this genome)]
(1) GTP => 2,5-Diamino-6-(5-phospho-D-ribosylamino)pyrimidin-4(3H)-one. GTP + 4 H2O <=> Formate + 2,5-Diamino-6-(5-phospho-D-ribosylamino)pyrimidin-4(3H)-one + 2 Orthophosphate (R00425, EC 3.5.4.25). Catalysed by GTP cyclohydrolase II: ribA (XBJ1_2296).
(2) 2,5-Diamino-6-(5-phospho-D-ribosylamino)pyrimidin-4(3H)-one => 5-Amino-6-(5'-phosphoribosylamino)uracil. 2,5-Diamino-6-(5-phospho-D-ribosylamino)pyrimidin-4(3H)-one + H2O <=> 5-Amino-6-(5'-phosphoribosylamino)uracil + Ammonia (R03459, EC 3.5.4.26). Catalysed by diaminohydroxyphosphoribosylaminopyrimidine deaminase / 5-amino-6-(5-phosphoribosylamino)uracil reductase: ribD (XBJ1_1672).
(3) 5-Amino-6-(5'-phosphoribosylamino)uracil => 5-Amino-6-(5'-phospho-D-ribitylamino)uracil. 5-Amino-6-(5'-phospho-D-ribitylamino)uracil + NADP+ <=> 5-Amino-6-(5'-phosphoribosylamino)uracil + NADPH + H+ (R03458, EC 1.1.1.193). Catalysed by diaminohydroxyphosphoribosylaminopyrimidine deaminase / 5-amino-6-(5-phosphoribosylamino)uracil reductase: ribD.
(4) 5-Amino-6-(5'-phospho-D-ribitylamino)uracil => 5-Amino-6-(1-D-ribitylamino)uracil. 5-Amino-6-(5'-phospho-D-ribitylamino)uracil + H2O <=> 5-Amino-6-(1-D-ribitylamino)uracil + Orthophosphate (R07280, EC 3.1.3.104). Catalysed by FMN hydrolase / 5-amino-6-(5-phospho-D-ribitylamino)uracil phosphatase: yigB (XBJ1_4152).
(5) New starting compound: D-Ribulose 5-phosphate => L-3,4-Dihydroxybutan-2-one 4-phosphate. D-Ribulose 5-phosphate <=> L-3,4-Dihydroxybutan-2-one 4-phosphate + Formate (R07281, EC 4.1.99.12). Catalysed by 3,4-dihydroxy 2-butanone 4-phosphate synthase: ribB (XBJ1_1819).
(6) 5-Amino-6-(1-D-ribitylamino)uracil + L-3,4-Dihydroxybutan-2-one 4-phosphate => 6,7-Dimethyl-8-(D-ribityl)lumazine. 5-Amino-6-(1-D-ribitylamino)uracil + L-3,4-Dihydroxybutan-2-one 4-phosphate <=> 6,7-Dimethyl-8-(D-ribityl)lumazine + 2 H2O + Orthophosphate (R04457, EC 2.5.1.78). Catalysed by 6,7-dimethyl-8-ribityllumazine synthase: ribE (XBJ1_1671).
(7) 6,7-Dimethyl-8-(D-ribityl)lumazine => Riboflavin. 2 6,7-Dimethyl-8-(D-ribityl)lumazine <=> Riboflavin + 5-Amino-6-(1-D-ribitylamino)uracil (R00066, EC 2.5.1.9). Catalysed by riboflavin synthase: ribC (XBJ1_2501).
(8) Riboflavin => FMN. ATP + Riboflavin <=> ADP + FMN (R00549, EC 2.7.1.26). Catalysed by riboflavin kinase / FMN adenylyltransferase: ribF (XBJ1_1727).
(9) FMN => FAD. ATP + FMN <=> Diphosphate + FAD (R00161, EC 2.7.7.2). Catalysed by riboflavin kinase / FMN adenylyltransferase: ribF.

[Ubiquinone biosynthesis, prokaryotes, chorismate (+ polyprenyl-PP) => ubiquinol (module M00117, complete in this genome)]
(1) Chorismate <=> 4-Hydroxybenzoate. 4-Hydroxybenzoate + Pyruvate <=> Chorismate (R01302, EC 4.1.3.40). Catalysed by chorismate lyase: ubiC (XBJ1_4001).
(2) 4-Hydroxybenzoate + all-trans-Polyprenyl diphosphate => 4-Hydroxy-3-polyprenylbenzoate. all-trans-Polyprenyl diphosphate + 4-Hydroxybenzoate <=> 4-Hydroxy-3-polyprenylbenzoate + Diphosphate (R05000, EC 2.5.1.39). Catalysed by 4-hydroxybenzoate polyprenyltransferase: ubiA (XBJ1_4000).
(3) 4-Hydroxy-3-polyprenylbenzoate => 2-Polyprenylphenol. 2-Polyprenylphenol + CO2 <=> 4-Hydroxy-3-polyprenylbenzoate (R04985, EC 4.1.1.98). Catalysed by 4-hydroxy-3-polyprenylbenzoate decarboxylase: ubiD (XBJ1_0514); flavin prenyltransferase: ubiX (XBJ1_2958).
(4) 2-Polyprenylphenol => 2-Polyprenyl-6-hydroxyphenol. 2-Polyprenylphenol + NADPH + H+ + Oxygen <=> 2-Polyprenyl-6-hydroxyphenol + NADP+ + H2O (R08768, EC 1.14.13.240). Catalysed by 2-polyprenylphenol 6-hydroxylase: visC (XBJ1_3437).
(5) 2-Polyprenyl-6-hydroxyphenol => 2-Polyprenyl-6-methoxyphenol. 2-Polyprenyl-6-hydroxyphenol + S-Adenosyl-L-methionine <=> 2-Polyprenyl-6-methoxyphenol + S-Adenosyl-L-homocysteine (R08769, EC 2.1.1.222). Catalysed by 2-polyprenyl-6-hydroxyphenyl methylase / 3-demethylubiquinone-9 3-methyltransferase: ubiG (XBJ1_0729).
(6) 2-Polyprenyl-6-methoxyphenol => 2-Methoxy-6-all-trans-polyprenyl-1,4-benzoquinol. 2-Polyprenyl-6-methoxyphenol + Oxygen <=> 2-Methoxy-6-all-trans-polyprenyl-1,4-benzoquinol + H2O (R12658, EC 1.14.13.-). Catalysed by 2-octaprenyl-6-methoxyphenol hydroxylase: ubiH (XBJ1_3438).
(7) 2-Methoxy-6-all-trans-polyprenyl-1,4-benzoquinol => 5-Methoxy-2-methyl-3-(all-trans-polyprenyl)benzene-1,4-diol. S-Adenosyl-L-methionine + 2-Methoxy-6-all-trans-polyprenyl-1,4-benzoquinol <=> S-Adenosyl-L-homocysteine + 5-Methoxy-2-methyl-3-(all-trans-polyprenyl)benzene-1,4-diol (R09737, EC 2.1.1.201). Catalysed by demethylmenaquinone methyltransferase / 2-methoxy-6-polyprenyl-1,4-benzoquinol methylase: ubiE (XBJ1_0506).
(8) 5-Methoxy-2-methyl-3-(all-trans-polyprenyl)benzene-1,4-diol => 3-Demethylubiquinol. 5-Methoxy-2-methyl-3-(all-trans-polyprenyl)benzene-1,4-diol + Reduced acceptor + Oxygen <=> 3-Demethylubiquinol + Acceptor + H2O (R12067, EC 1.14.99.60). Catalysed by 3-demethoxyubiquinol 3-hydroxylase: ubiF (XBJ1_3196).
(9) 3-Demethylubiquinol => Ubiquinol. S-Adenosyl-L-methionine + 3-Demethylubiquinol <=> S-Adenosyl-L-homocysteine + Ubiquinol (R12657, EC 2.1.1.64). Catalysed by 2-polyprenyl-6-hydroxyphenyl methylase / 3-demethylubiquinone-9 3-methyltransferase: ubiG.

[Thiamine biosynthesis, prokaryotes, AIR (+ DXP/tyrosine) => TMP/TPP (module M00127, complete in this genome)]
(1) Sulfur-carrier protein => Adenylyl-[sulfur-carrier protein]. Sulfur-carrier protein + ATP <=> Adenylyl-[sulfur-carrier protein] + Diphosphate (R07459, EC 2.7.7.73). Catalysed by sulfur carrier protein ThiS adenylyltransferase: thiF (XBJ1_4030).
(2) Adenylyl-[sulfur-carrier protein] => Thiocarboxy-[sulfur-carrier protein]. [Enzyme]-S-sulfanylcysteine + Adenylyl-[sulfur-carrier protein] + Reduced acceptor <=> AMP + Thiocarboxy-[sulfur-carrier protein] + [Enzyme]-cysteine + Acceptor (R07461, EC 2.8.1.4). Catalysed by tRNA uracil 4-sulfurtransferase: thiI (XBJ1_1656).
(3) New starting compound: L-Tyrosine => Iminoglycine. L-Tyrosine + S-Adenosyl-L-methionine + Reduced acceptor <=> Iminoglycine + 4-Cresol + 5'-Deoxyadenosine + L-Methionine + Acceptor (R10246, EC 4.1.99.19). Catalysed by 2-iminoacetate synthase: thiH (XBJ1_4033).
(4) 1-Deoxy-D-xylulose 5-phosphate + Iminoglycine + Thiocarboxy-[sulfur-carrier protein] => 2-[(2R,5Z)-2-Carboxy-4-methylthiazol-5(2H)-ylidene]ethyl phosphate. 1-Deoxy-D-xylulose 5-phosphate + Iminoglycine + Thiocarboxy-[sulfur-carrier protein] <=> 2-[(2R,5Z)-2-Carboxy-4-methylthiazol-5(2H)-ylidene]ethyl phosphate + Sulfur-carrier protein + 2 H2O (R10247, EC 2.8.1.10). Catalysed by thiazole synthase: thiG (XBJ1_4032).
(5) 2-[(2R,5Z)-2-Carboxy-4-methylthiazol-5(2H)-ylidene]ethyl phosphate => 2-(2-Carboxy-4-methylthiazol-5-yl)ethyl phosphate. Reaction R09977. No gene is listed for this step.
(6) New starting compound: Aminoimidazole ribotide => 4-Amino-2-methyl-5-(phosphooxymethyl)pyrimidine. Aminoimidazole ribotide + S-Adenosyl-L-methionine <=> 4-Amino-2-methyl-5-(phosphooxymethyl)pyrimidine + 5'-Deoxyadenosine + L-Methionine + Formate + CO (R03472, EC 4.1.99.17). Catalysed by phosphomethylpyrimidine synthase: thiC (XBJ1_4028).
(7) 4-Amino-2-methyl-5-(phosphooxymethyl)pyrimidine => 4-Amino-5-hydroxymethyl-2-methylpyrimidine diphosphate. ATP + 4-Amino-2-methyl-5-(phosphooxymethyl)pyrimidine <=> ADP + 4-Amino-5-hydroxymethyl-2-methylpyrimidine diphosphate (R04509, EC 2.7.4.7). Catalysed by hydroxymethylpyrimidine/phosphomethylpyrimidine kinase: thiD (XBJ1_2739).
(8) 4-Amino-5-hydroxymethyl-2-methylpyrimidine diphosphate + 2-(2-Carboxy-4-methylthiazol-5-yl)ethyl phosphate => Thiamin monophosphate. 4-Amino-5-hydroxymethyl-2-methylpyrimidine diphosphate + 2-(2-Carboxy-4-methylthiazol-5-yl)ethyl phosphate <=> Thiamin monophosphate + Diphosphate + CO2 (R10712, EC 2.5.1.3). Catalysed by thiamine-phosphate pyrophosphorylase: thiE (XBJ1_4029).
(9) Thiamin monophosphate => Thiamin diphosphate. ATP + Thiamin monophosphate <=> ADP + Thiamin diphosphate (R00617, EC 2.7.4.16). Catalysed by thiamine-monophosphate kinase: thiL (XBJ1_1669).

[Siroheme biosynthesis, glutamyl-tRNA => siroheme (module M00846, complete in this genome)]
(1) L-Glutamyl-tRNA(Glu) => (S)-4-Amino-5-oxopentanoate. Reaction R04109 (hemA), as in step 2 of module M00121.
(2) (S)-4-Amino-5-oxopentanoate => 5-Aminolevulinate. Reaction R02272 (hemL), as in step 3 of module M00121.
(3) 5-Aminolevulinate => Porphobilinogen. Reaction R00036 (hemB), as in step 4 of module M00121.
(4) Porphobilinogen => Hydroxymethylbilane. Reaction R00084 (hemC), as in step 5 of module M00121.
(5) Hydroxymethylbilane => Uroporphyrinogen III. Reaction R03165 (hemD), as in step 6 of module M00121.
(6) Uroporphyrinogen III => Precorrin 2. 2 S-Adenosyl-L-methionine + Uroporphyrinogen III <=> 2 S-Adenosyl-L-homocysteine + Precorrin 2 (R03194, EC 2.1.1.107). Catalysed by uroporphyrin-III C-methyltransferase / precorrin-2 dehydrogenase / sirohydrochlorin ferrochelatase: cysG (XBJ1_3609); uroporphyrin-III C-methyltransferase: XBJ1_0853; uroporphyrin-III C-methyltransferase: hemX (XBJ1_4162).
(7) Precorrin 2 => Sirohydrochlorin. Precorrin 2 + NAD+ <=> Sirohydrochlorin + NADH + H+ (R03947, EC 1.3.1.76). Catalysed by uroporphyrin-III C-methyltransferase / precorrin-2 dehydrogenase / sirohydrochlorin ferrochelatase: cysG.
(8) Sirohydrochlorin => Siroheme. Siroheme + 2 H+ <=> Fe2+ + Sirohydrochlorin (R02864, EC 4.99.1.4). Catalysed by uroporphyrin-III C-methyltransferase / precorrin-2 dehydrogenase / sirohydrochlorin ferrochelatase: cysG.

[Tetrahydrofolate biosynthesis, GTP => THF (module M00126, complete in this genome)]
(1) GTP => Formamidopyrimidine nucleoside triphosphate. GTP + H2O <=> Formamidopyrimidine nucleoside triphosphate (R00428, EC 3.5.4.16). Catalysed by GTP cyclohydrolase IA: folE (XBJ1_0944).
(2) Formamidopyrimidine nucleoside triphosphate => 2,5-Diaminopyrimidine nucleoside triphosphate. Formamidopyrimidine nucleoside triphosphate + H2O <=> 2,5-Diaminopyrimidine nucleoside triphosphate + Formate (R05046, EC 3.5.4.16). Catalysed by GTP cyclohydrolase IA: folE.
(3) 2,5-Diaminopyrimidine nucleoside triphosphate <=> 2,5-Diamino-6-(5'-triphosphoryl-3',4'-trihydroxy-2'-oxopentyl)-amino-4-oxopyrimidine (R05048, EC 3.5.4.16). Catalysed by GTP cyclohydrolase IA: folE.
(4) 2,5-Diamino-6-(5'-triphosphoryl-3',4'-trihydroxy-2'-oxopentyl)-amino-4-oxopyrimidine => 7,8-Dihydroneopterin 3'-triphosphate. 7,8-Dihydroneopterin 3'-triphosphate + H2O <=> 2,5-Diamino-6-(5'-triphosphoryl-3',4'-trihydroxy-2'-oxopentyl)-amino-4-oxopyrimidine (R04639, EC 3.5.4.16). Catalysed by GTP cyclohydrolase IA: folE.
(5) 7,8-Dihydroneopterin 3'-triphosphate => Dihydroneopterin phosphate. 7,8-Dihydroneopterin 3'-triphosphate + H2O <=> Dihydroneopterin phosphate + Diphosphate (R04638, EC 3.6.1.67). Catalysed by dihydroneopterin triphosphate diphosphatase: nudB (XBJ1_2263).
(6) Dihydroneopterin phosphate => 7,8-Dihydroneopterin. Reaction R04621. No gene is listed for this step.
(7) 7,8-Dihydroneopterin => 6-(Hydroxymethyl)-7,8-dihydropterin. 7,8-Dihydroneopterin <=> Glycolaldehyde + 6-(Hydroxymethyl)-7,8-dihydropterin (R03504, EC 4.1.2.25). Catalysed by 7,8-dihydroneopterin aldolase/epimerase/oxygenase: folB (XBJ1_1828).
(8) 6-(Hydroxymethyl)-7,8-dihydropterin => 6-Hydroxymethyl-7,8-dihydropterin diphosphate. ATP + 6-(Hydroxymethyl)-7,8-dihydropterin <=> AMP + 6-Hydroxymethyl-7,8-dihydropterin diphosphate (R03503, EC 2.7.6.3). Catalysed by 2-amino-4-hydroxy-6-hydroxymethyldihydropteridine diphosphokinase: folK (XBJ1_3670).
(9) From the product of step 7: 6-(Hydroxymethyl)-7,8-dihydropterin => Dihydropteroate. 6-(Hydroxymethyl)-7,8-dihydropterin + 4-Aminobenzoate <=> Dihydropteroate + H2O (R03066, EC 2.5.1.15). Catalysed by dihydropteroate synthase: folP (XBJ1_0363).
(10) From the product of step 8: 6-Hydroxymethyl-7,8-dihydropterin diphosphate => Dihydropteroate. 6-Hydroxymethyl-7,8-dihydropterin diphosphate + 4-Aminobenzoate <=> Diphosphate + Dihydropteroate (R03067, EC 2.5.1.15). Catalysed by dihydropteroate synthase: folP.
(11) Dihydropteroate => Dihydrofolate. ATP + Dihydropteroate + L-Glutamate <=> ADP + Orthophosphate + Dihydrofolate (R02237, EC 6.3.2.12, 6.3.2.17). Catalysed by dihydrofolate synthase / folylpolyglutamate synthase: folC (XBJ1_2962).
(12) Dihydrofolate <=> Tetrahydrofolate. Tetrahydrofolate + NAD+ <=> Dihydrofolate + NADH + H+ (R00936, EC 1.5.1.3). Catalysed by dihydrofolate reductase: folA (XBJ1_1805). Alternatively: Tetrahydrofolate + NADP+ <=> Dihydrofolate + NADPH + H+ (R00939, EC 1.5.1.3). Catalysed by dihydrofolate reductase: folA.

[Pyridoxal phosphate biosynthesis, erythrose-4P => pyridoxal-P (module M00124, complete in this genome)]
(1) D-Erythrose 4-phosphate <=> 4-Phospho-D-erythronate. D-Erythrose 4-phosphate + NAD+ + H2O <=> 4-Phospho-D-erythronate + NADH + H+ (R01825, EC 1.2.1.72). Catalysed by D-erythrose 4-phosphate dehydrogenase: epd (XBJ1_3081).
(2) 4-Phospho-D-erythronate <=> 2-Oxo-3-hydroxy-4-phosphobutanoate. 4-Phospho-D-erythronate + NAD+ <=> 2-Oxo-3-hydroxy-4-phosphobutanoate + NADH + H+ (R04210, EC 1.1.1.290). Catalysed by erythronate-4-phosphate dehydrogenase: pdxB (XBJ1_2967).
(3) 2-Oxo-3-hydroxy-4-phosphobutanoate <=> O-Phospho-4-hydroxy-L-threonine. O-Phospho-4-hydroxy-L-threonine + 2-Oxoglutarate <=> 2-Oxo-3-hydroxy-4-phosphobutanoate + L-Glutamate (R05085, EC 2.6.1.52). Catalysed by phosphoserine aminotransferase: serC (XBJ1_0817).
(4) O-Phospho-4-hydroxy-L-threonine => 2-Amino-3-oxo-4-phosphonooxybutyrate. O-Phospho-4-hydroxy-L-threonine + NAD+ <=> 2-Amino-3-oxo-4-phosphonooxybutyrate + NADH + H+ (R05681, EC 1.1.1.262). Catalysed by 4-hydroxythreonine-4-phosphate dehydrogenase: pdxA (XBJ1_1801).
(5) 2-Amino-3-oxo-4-phosphonooxybutyrate => 3-Amino-2-oxopropyl phosphate. 2-Amino-3-oxo-4-phosphonooxybutyrate <=> 3-Amino-2-oxopropyl phosphate + CO2 (R07406, EC 1.1.1.262). Catalysed by 4-hydroxythreonine-4-phosphate dehydrogenase: pdxA.
(6) 3-Amino-2-oxopropyl phosphate => Pyridoxine phosphate. 3-Amino-2-oxopropyl phosphate + 1-Deoxy-D-xylulose 5-phosphate <=> Pyridoxine phosphate + Orthophosphate + 2 H2O (R05838, EC 2.6.99.2). Catalysed by pyridoxine 5-phosphate synthase: pdxJ (XBJ1_3145).
(7) Pyridoxine phosphate => Pyridoxal phosphate. Pyridoxine phosphate + Oxygen <=> Hydrogen peroxide + Pyridoxal phosphate (R00278, EC 1.4.3.5). Catalysed by pyridoxamine 5'-phosphate oxidase: pdxH (XBJ1_2487).

[De novo pyrimidine biosynthesis, glutamine (+ PRPP) => UMP (module M00051, complete in this genome)]
(1) L-Glutamine => Carbamoyl phosphate. 2 ATP + L-Glutamine + HCO3- + H2O <=> 2 ADP + Orthophosphate + L-Glutamate + Carbamoyl phosphate (R00575, EC 6.3.5.5). Catalysed by carbamoyl-phosphate synthase large subunit: carB (XBJ1_1720); carbamoyl-phosphate synthase small subunit: carA (XBJ1_1721).
(2) Carbamoyl phosphate => N-Carbamoyl-L-aspartate. Carbamoyl phosphate + L-Aspartate <=> Orthophosphate + N-Carbamoyl-L-aspartate (R01397, EC 2.1.3.2). Catalysed by aspartate carbamoyltransferase catalytic subunit: pyrB (XBJ1_0400), XBJ1_0828; aspartate carbamoyltransferase regulatory subunit: pyrI (XBJ1_0393).
(3) N-Carbamoyl-L-aspartate => (S)-Dihydroorotate. (S)-Dihydroorotate + H2O <=> N-Carbamoyl-L-aspartate (R01993, EC 3.5.2.3). Catalysed by dihydroorotase: pyrC (XBJ1_1900).
(4) (S)-Dihydroorotate => Orotate. (S)-Dihydroorotate + Quinone <=> Orotate + Hydroquinone (R01868, EC 1.3.5.2). Catalysed by dihydroorotate dehydrogenase: pyrD (XBJ1_0790).
(5) Orotate + 5-Phospho-alpha-D-ribose 1-diphosphate => Orotidine 5'-phosphate. Orotidine 5'-phosphate + Diphosphate <=> Orotate + 5-Phospho-alpha-D-ribose 1-diphosphate (R01870, EC 2.4.2.10). Catalysed by orotate phosphoribosyltransferase: pyrE (XBJ1_4365).
(6) Orotidine 5'-phosphate => UMP. Orotidine 5'-phosphate <=> UMP + CO2 (R00965, EC 4.1.1.23). Catalysed by orotidine-5'-phosphate decarboxylase: pyrF (XBJ1_2299).

[Pyrimidine ribonucleotide biosynthesis, UMP => UDP/UTP,CDP/CTP (module M00052, complete in this genome)]
(1) UMP <=> UDP. ATP + UMP <=> ADP + UDP (R00158, EC 2.7.4.22). Catalysed by uridylate kinase: pyrH (XBJ1_0591).
(2) UDP <=> UTP. ATP + UDP <=> ADP + UTP (R00156, EC 2.7.4.6). Catalysed by nucleoside-diphosphate kinase: ndk (XBJ1_3013).
(3) UTP => CTP. ATP + UTP + Ammonia <=> ADP + Orthophosphate + CTP (R00571, EC 6.3.4.2). Catalysed by CTP synthase: pyrG (XBJ1_3652). Alternatively: ATP + UTP + L-Glutamine + H2O <=> ADP + Orthophosphate + CTP + L-Glutamate (R00573, EC 6.3.4.2). Catalysed by CTP synthase: pyrG.
(4) CTP <=> CDP. ATP + CDP <=> ADP + CTP (R00570, EC 2.7.4.6). Catalysed by nucleoside-diphosphate kinase: ndk.

[Pantothenate biosynthesis, valine/L-aspartate => pantothenate (module M00119, complete in this genome)]
(1) L-Valine <=> 3-Methyl-2-oxobutanoic acid. L-Valine + 2-Oxoglutarate <=> 3-Methyl-2-oxobutanoic acid + L-Glutamate (R01214, EC 2.6.1.42). Catalysed by branched-chain amino acid aminotransferase: ilvE (XBJ1_4193).
(2) 3-Methyl-2-oxobutanoic acid => 2-Dehydropantoate. 5,10-Methylenetetrahydrofolate + 3-Methyl-2-oxobutanoic acid + H2O <=> Tetrahydrofolate + 2-Dehydropantoate (R01226, EC 2.1.2.11). Catalysed by 3-methyl-2-oxobutanoate hydroxymethyltransferase: panB (XBJ1_3672).
(3) 2-Dehydropantoate => (R)-Pantoate. (R)-Pantoate + NADP+ <=> 2-Dehydropantoate + NADPH + H+ (R02472, EC 1.1.1.169). Catalysed by 2-dehydropantoate 2-reductase: panE (XBJ1_1654).
(4) New starting compound: L-Aspartate => beta-Alanine. L-Aspartate <=> beta-Alanine + CO2 (R00489, EC 4.1.1.11). Catalysed by aspartate 1-decarboxylase: panD (XBJ1_3678).
(5) (R)-Pantoate + beta-Alanine => Pantothenate. ATP + (R)-Pantoate + beta-Alanine <=> AMP + Diphosphate + Pantothenate (R02473, EC 6.3.2.1). Catalysed by pantoate--beta-alanine ligase: panC (XBJ1_3673).

[Coenzyme A biosynthesis, pantothenate => CoA (module M00120, complete in this genome)]
(1) Pantothenate => D-4'-Phosphopantothenate. ATP + Pantothenate <=> ADP + D-4'-Phosphopantothenate (R03018, EC 2.7.1.33). Catalysed by type I pantothenate kinase: coaA (XBJ1_4251).
(2) D-4'-Phosphopantothenate => (R)-4'-Phosphopantothenoyl-L-cysteine. CTP + D-4'-Phosphopantothenate + L-Cysteine <=> CMP + Diphosphate + (R)-4'-Phosphopantothenoyl-L-cysteine (R04231, EC 6.3.2.5). Catalysed by phosphopantothenoylcysteine decarboxylase / phosphopantothenate---cysteine ligase: dfp (XBJ1_4362).
(3) (R)-4'-Phosphopantothenoyl-L-cysteine => Pantetheine 4'-phosphate. (R)-4'-Phosphopantothenoyl-L-cysteine <=> Pantetheine 4'-phosphate + CO2 (R03269, EC 4.1.1.36). Catalysed by phosphopantothenoylcysteine decarboxylase / phosphopantothenate---cysteine ligase: dfp.
(4) Pantetheine 4'-phosphate => Dephospho-CoA. ATP + Pantetheine 4'-phosphate <=> Diphosphate + Dephospho-CoA (R03035, EC 2.7.7.3). Catalysed by pantetheine-phosphate adenylyltransferase: coaD (XBJ1_4351).
(5) Dephospho-CoA => CoA. ATP + Dephospho-CoA <=> ADP + CoA (R00130, EC 2.7.1.24). Catalysed by dephospho-CoA kinase: coaE (XBJ1_3462).

[Biotin biosynthesis, pimeloyl-ACP/CoA => biotin (module M00123, complete in this genome)]
(1) Pimeloyl-[acyl-carrier protein] => 8-Amino-7-oxononanoate. Pimeloyl-[acyl-carrier protein] + L-Alanine <=> 8-Amino-7-oxononanoate + Acyl-carrier protein + CO2 (R10124, EC 2.3.1.47). Catalysed by 8-amino-7-oxononanoate synthase: bioF (XBJ1_1024).
